Cardiolipin Biosynthesis CL(16:0/16:0/20:4(5Z,8Z,11Z,14Z)/18:0) (SMP0027016, PW027893)

Organism: Homo sapiens
Category: Metabolite Pathway / Metabolic

Description
Cardiolipin (CL) is an important component of the inner mitochondrial membrane where it constitutes about 20% of the total lipid composition. It is essential for the optimal function of numerous enzymes that are involved in mitochondrial energy metabolism. (Wikipedia) Cardiolipin biosynthesis occurs mainly in the mitochondria, but there also exists an alternative synthesis route for CDP-diacylglycerol that takes place in the endoplasmic reticulum. This second route may supplement this pathway. All membrane-localized enzymes are coloured dark green in the image. First, dihydroxyacetone phosphate (or glycerone phosphate) from glycolysis is used by the cytosolic enzyme glycerol-3-phosphate dehydrogenase [NAD(+)] to synthesize sn-glycerol 3-phosphate. Second, the mitochondrial outer membrane enzyme glycerol-3-phosphate acyltransferase esterifies an acyl-group to the sn-1 position of sn-glycerol 3-phosphate to form 1-acyl-sn-glycerol 3-phosphate (lysophosphatidic acid or LPA). Third, the enzyme 1-acyl-sn-glycerol-3-phosphate acyltransferase converts LPA into phosphatidic acid (PA or 1,2-diacyl-sn-glycerol 3-phosphate) by esterifying an acyl-group to the sn-2 position of the glycerol backbone. PA is then transferred to the inner mitochondrial membrane to continue cardiolipin synthesis. Fourth, magnesium-dependent phosphatidate cytidylyltransferase catalyzes the conversion of PA into CDP-diacylglycerol. Fifth, CDP-diacylglycerol--glycerol-3-phosphate 3-phosphatidyltransferase synthesizes phosphatidylglycerophosphate (PGP). Sixth, phosphatidylglycerophosphatase and protein-tyrosine phosphatase dephosphorylates PGP to form phosphatidylglycerol (PG). Last, cardiolipin synthase catalyzes the synthesis of cardiolipin by transferring a phosphatidyl group from a second CDP-diacylglycerol to PG. It requires a divalent metal cation cofactor.

Reactions and transport
1. NADH + Dihydroxyacetone phosphate + Hydrogen Ion => NAD + Glycerol 3-phosphate; enzyme: Glycerol-3-phosphate dehydrogenase [NAD(+)], cytoplasmic (GPD1)
2. Palmityl-CoA + Glycerol 3-phosphate => Coenzyme A + LPA(16:0/0:0); enzyme: Glycerol-3-phosphate acyltransferase 1, mitochondrial (GPAM)
3. Palmityl-CoA + LPA(16:0/0:0) => Coenzyme A + PA(16:0/16:0); enzyme: 1-acyl-sn-glycerol-3-phosphate acyltransferase epsilon (AGPAT5)
4. Cytidine triphosphate + PA(16:0/16:0) => Pyrophosphate + CDP-DG(16:0/16:0); enzyme: Phosphatidate cytidylyltransferase 2 (CDS2); EC 2.7.7.41
5. Glycerol 3-phosphate + CDP-DG(16:0/16:0) => Cytidine monophosphate + PGP(16:0/16:0); enzyme: CDP-diacylglycerol--glycerol-3-phosphate 3-phosphatidyltransferase, mitochondrial (PGS1); EC 2.7.8.5
6. Water + PGP(16:0/16:0) => PG(16:0/16:0) + Phosphate; enzyme: Phosphatidylglycerophosphatase and protein-tyrosine phosphatase 1 (PTPMT1)
7. CDP-DG(20:4(5Z,8Z,11Z,14Z)/18:0) + PG(16:0/16:0) => Cytidine monophosphate + CL(16:0/16:0/20:4(5Z,8Z,11Z,14Z)/18:0); enzyme: Cardiolipin synthase (CRLS1)

Linked pathways
Glycolysis via Dihydroxyacetone phosphate

Proteins
Phosphatidate cytidylyltransferase 2 (CDS2, O95674); Cardiolipin synthase (CRLS1, Q9UJA2); CDP-diacylglycerol--glycerol-3-phosphate 3-phosphatidyltransferase, mitochondrial (PGS1, Q32NB8); Glycerol-3-phosphate acyltransferase 1, mitochondrial (GPAM, Q9HCL2); Glycerol-3-phosphate dehydrogenase [NAD(+)], cytoplasmic (GPD1, P21695); Phosphatidylglycerophosphatase and protein-tyrosine phosphatase 1 (PTPMT1, Q8WUK0); 1-acyl-sn-glycerol-3-phosphate acyltransferase epsilon (AGPAT5, Q9NUQ2)

Metabolites
CDP-DG(16:0/16:0); CDP-DG(20:4(5Z,8Z,11Z,14Z)/18:0); CL(16:0/16:0/20:4(5Z,8Z,11Z,14Z)/18:0); Coenzyme A; Cytidine monophosphate; Cytidine triphosphate; Dihydroxyacetone phosphate; Glycerol 3-phosphate; Hydrogen Ion; LPA(16:0/0:0); NAD; NADH; PA(16:0/16:0); PG(16:0/16:0); PGP(16:0/16:0); Palmityl-CoA; Phosphate; Pyrophosphate; Water

References
PMID 16678169, PMID 21173190, PMID 22409430, PMID 18238778, PMID 16460752, PMID 24549054, PMID 7772607, PMID 14702039, PMID 17974005